Androgen metabolism in Homo sapiens
Subsystem of Generic genome-scale metabolic model of Homo sapiens (QuantitativeBiology/ai-hackathon-humangem), a genome-scale metabolic model of Homo sapiens. It holds 36 reactions and 22 genes.

1. cytochrome P450 (pregnenolone) (MAR01945), EC 1.14.14.19
   H+ + NADPH + O2 + pregnenolone -> 17alpha-hydroxypregnenolone + H2O + NADP+  (endoplasmic reticulum)
   Genes: CYP17A1

2. cytochrome P450 (17alpha-hydroxypregnenolone) (MAR01960), EC 1.14.99.-
   17alpha-hydroxypregnenolone + NADPH + O2 <-> acetate + dehydroepiandrosterone + H2O + NADP+  (endoplasmic reticulum)
   Genes: CYP17A1
   Evidence: PMID 7578007, 10049998, 7578007, 10049998

3. dehydroepiandrosterone:NAD+ oxidoreductase (MAR01968), EC 1.1.1.145
   dehydroepiandrosterone + NAD+ -> 5-androstene-3,17-dione + H+ + NADH  (endoplasmic reticulum)
   Genes: HSD3B1 or HSD3B2

4. steroid Delta-isomerase (5-androstene-3,17-dione) (MAR01971), EC 5.3.3.1
   5-androstene-3,17-dione + H+ + NAD+ -> 4-androstene-3,17-dione + NADH  (endoplasmic reticulum)
   Genes: HSD3B1 or HSD3B2
   Evidence: PMID 2243100, 9536209

5. testosterone:NADP+ 17-oxidoreductase (MAR01974), EC 1.1.1.62, 1.1.1.64
   4-androstene-3,17-dione + H+ + NADPH -> NADP+ + testosterone  (endoplasmic reticulum)
   Genes: HSD17B6 or HSD17B1 or HSD17B3 or HSD17B7 or HSD17B12 or AKR1C3 or HSD17B11
   Evidence: PMID 10049998

6. dihydrotestosterone:NADP+ delta4-oxidoreductase (MAR01977), EC 1.3.1.22
   H+ + NADPH + testosterone -> 5-alpha-dihydrotestosterone + NADP+  (endoplasmic reticulum)
   Genes: SRD5A3 or SRD5A1 or SRD5A2
   Evidence: PMID 2339109, 1944596, 9208814, 17986282, 9536209

7. 3beta-hydroxy-Delta(5)-steroid dehydrogenase (5-alpha-dihydrotestosterone) (MAR02024), EC 1.1.1.145
   5-alpha-dihydrotestosterone + NADH <-> androstenediol + H+ + NAD+  (endoplasmic reticulum)
   Genes: HSD3B1 or HSD3B2
   Evidence: PMID 11134149, 10487690

8. Steryl-Sulfatase (MAR03601), EC 3.1.6.2
   5-alpha-dihydrotestosterone + H+ + sulfate <-> 5alpha-dihydrotestosterone-sulfate + H2O  (endoplasmic reticulum)
   Genes: STS
   Evidence: PMID 11886493

9. 5alpha-androstane-3,17-dione:NADP+ delta4-oxidoreductase (MAR02015), EC 1.3.1.22
   4-androstene-3,17-dione + H+ + NADPH <-> 5alpha-androstane-3,17-dione + NADP+  (endoplasmic reticulum)
   Genes: SRD5A3 or SRD5A1 or SRD5A2

10. Androsterone:NAD+ oxidoreductase (MAR02017), EC 1.1.1.209, 1.1.1.213, 1.1.1.50
   5alpha-androstane-3,17-dione + H+ + NADH -> androsterone + NAD+  (endoplasmic reticulum)
   Genes: AKR1C2 or AKR1C1 or AKR1C3 or AKR1C4

11. Steryl-Sulfatase (MAR03603), EC 3.1.6.2
   androsterone + H+ + sulfate <-> androsterone sulfate + H2O  (endoplasmic reticulum)
   Genes: STS
   Evidence: PMID 2969800

12. Androsterone:NADP+ oxidoreductase (MAR02019), EC 1.1.1.209, 1.1.1.213, 1.1.1.50
   5alpha-androstane-3,17-dione + H+ + NADPH -> androsterone + NADP+  (endoplasmic reticulum)
   Genes: AKR1C2 or AKR1C1 or AKR1C3 or AKR1C4

13. steroid sulfatase (androsterone sulfate) (MAR02020), EC 3.1.6.2
   androsterone sulfate + H2O <-> androsterone + H+ + sulfate  (cytosol)
   Genes: STS
   Evidence: PMID 2969800

14. steroid sulfatase (5-alpha-dihydrotestosterone) (MAR02025), EC 3.1.6.2
   5-alpha-dihydrotestosterone + H+ + sulfate <-> 5alpha-dihydrotestosterone-sulfate + H2O  (cytosol)
   Genes: STS
   Evidence: PMID 11886493

15. 3Beta-Hydroxy-Delta5-Steroid Dehydrogenase (MAR03400), EC 1.1.1.145
   androstenediol + H+ + NAD+ <-> 5-alpha-dihydrotestosterone + NADH  (mitochondria)
   Genes: HSD3B1 or HSD3B2
   Evidence: PMID 10487690, 11134149

16. Steryl-Sulfatase (MAR03600), EC 3.1.6.2
   5-alpha-dihydrotestosterone + H+ + sulfate <-> 5alpha-dihydrotestosterone-sulfate + H2O  (lysosome)
   Genes: STS
   Evidence: PMID 11886493

17. Steryl-Sulfatase (MAR03602), EC 3.1.6.2
   androsterone + H+ + sulfate <-> androsterone sulfate + H2O  (lysosome)
   Genes: STS
   Evidence: PMID 2969800

18. cytochrome P450 (pregnenolone) (MAR01944), EC 1.14.14.19
   H+ + NADPH + O2 + pregnenolone -> 17alpha-hydroxypregnenolone + H2O + NADP+  (cytosol)
   Genes: CYP17A1
   Evidence: PMID 10406467

19. cytochrome P450 (17alpha-hydroxypregnenolone) (MAR01958), EC 1.14.14.32
   17alpha-hydroxypregnenolone + 2 H+ + 2 NADPH + O2 -> acetaldehyde + dehydroepiandrosterone + 2 H2O + 2 NADP+  (cytosol)
   Genes: CYP17A1
   Evidence: PMID 10406467, 9536209

20. dehydroepiandrosterone:NAD+ oxidoreductase (MAR01967), EC 1.1.1.145
   dehydroepiandrosterone + NAD+ -> 5-androstene-3,17-dione + H+ + NADH  (cytosol)
   Genes: HSD3B1 or HSD3B2

21. steroid Delta-isomerase (5-androstene-3,17-dione) (MAR01970), EC 5.3.3.1
   5-androstene-3,17-dione + H+ + NAD+ -> 4-androstene-3,17-dione + NADH  (cytosol)
   Genes: HSD3B1 or HSD3B2
   Evidence: PMID 2243100, 9536209

22. testosterone:NADP+ 17-oxidoreductase (MAR01973), EC 1.1.1.62, 1.1.1.64
   4-androstene-3,17-dione + H+ + NADPH -> NADP+ + testosterone  (cytosol)
   Genes: HSD17B6 or HSD17B2 or HSD17B1 or HSD17B3 or HSD17B7 or AKR1C3 or HSD17B11 or HSD17B8
   Evidence: PMID 2197970, 8547185, 8075637, 9536209, 10049998

23. dihydrotestosterone:NADP+ delta4-oxidoreductase (MAR01976), EC 1.3.1.22
   H+ + NADPH + testosterone -> 5-alpha-dihydrotestosterone + NADP+  (cytosol)
   Genes: SRD5A3 or SRD5A1 or SRD5A2
   Evidence: PMID 2339109, 1944596, 9208814, 17986282, 9536209

24. 3beta-Hydroxysteroid:NADP+ oxidoreductase (MAR01978), EC 1.1.1.50
   5-alpha-dihydrotestosterone + H+ + NADPH <-> 5alpha-androstane-3alpha,17beta-diol + NADP+  (cytosol)
   Genes: AKR1C4
   Evidence: PMID 11134149, 10487690

25. 3beta-hydroxy-Delta(5)-steroid dehydrogenase (5-alpha-dihydrotestosterone) (MAR02022), EC 1.1.1.145
   5-alpha-dihydrotestosterone + NADH <-> androstenediol + H+ + NAD+  (cytosol)
   Genes: HSD3B1 or HSD3B2
   Evidence: PMID 11134149, 10487690

26. 5alpha-androstane-3,17-dione:NADP+ delta4-oxidoreductase (MAR02014), EC 1.3.1.3, 1.3.99.6
   4-androstene-3,17-dione + H+ + NADPH <-> 5alpha-androstane-3,17-dione + NADP+  (cytosol)
   Genes: AKR1D1

27. Androsterone:NAD+ oxidoreductase (MAR02016), EC 1.1.1.209, 1.1.1.213, 1.1.1.50
   5alpha-androstane-3,17-dione + H+ + NADH -> androsterone + NAD+  (cytosol)
   Genes: AKR1C2 or AKR1C1 or AKR1C3 or AKR1C4

28. Androsterone:NADP+ oxidoreductase (MAR02018), EC 1.1.1.209, 1.1.1.213, 1.1.1.50
   5alpha-androstane-3,17-dione + H+ + NADPH -> androsterone + NADP+  (cytosol)
   Genes: AKR1C2 or AKR1C1 or AKR1C3 or AKR1C4

29. 3'-phosphoadenylylsulfate:alcohol sulfotransferase (MAR01969), EC 2.8.2.4
   dehydroepiandrosterone + PAPS -> dehydroepiandrosterone sulfate + H+ + PAP  (cytosol)
   Genes: SULT1E1
   Evidence: PMID 7589785, 10049998

30. cytochrome P450 (17alpha-hydroxypregnenolone) (MAR01959), EC 1.14.99.-
   17alpha-hydroxypregnenolone + NADPH + O2 -> acetate + dehydroepiandrosterone + H2O + NADP+  (cytosol)
   Genes: CYP17A1
   Evidence: PMID 7578007, 10049998, 7578007, 10049998

31. sulfotransferase (17alpha-hydroxypregnenolone) (MAR01962), EC 2.8.2.2
   17alpha-hydroxypregnenolone + PAPS -> 17alpha-hydroxypregnenolone sulfate + H+ + PAP  (cytosol)
   Genes: SULT2B1
   Evidence: PMID 1606923, 10049998

32. steroid sulfatase (17alpha-hydroxypregnenolone sulfate) (MAR01963), EC 3.1.6.2
   17alpha-hydroxypregnenolone sulfate + H2O -> 17alpha-hydroxypregnenolone + H+ + sulfate  (cytosol)
   Genes: STS
   Evidence: PMID 1606923, 10049998

33. 17alpha-Hydroxypregnenolone:NAD+ 3-oxidoreductase (MAR01982), EC 1.1.1.145
   17alpha-hydroxypregnenolone + NAD+ -> H+ + NADH + pregn-5-ene-3,20-dione-17-ol  (cytosol)
   Genes: HSD3B1 or HSD3B2
   Evidence: PMID 2243100, 2770297, 1944309, 12832414

34. steroid Delta-isomerase (pregn-5-ene-3,20-dione-17-ol) (MAR01983), EC 5.3.3.1
   pregn-5-ene-3,20-dione-17-ol -> 17alpha-hydroxyprogesterone  (cytosol)
   Genes: HSD3B1 or HSD3B2
   Evidence: PMID 2243100

35. 3'-phosphoadenylyl-sulfate:pregnenolone sulfotransferase (MAR01952), EC 2.8.2.2
   PAPS + pregnenolone -> H+ + PAP + pregnenolone sulfate  (cytosol)
   Genes: SULT2B1

36. Pregnenolone-sulfate sulfohydrolase (MAR01953), EC 3.1.6.2
   H2O + pregnenolone sulfate -> H+ + pregnenolone + sulfate  (cytosol)
   Genes: STS
   Evidence: PMID 10049998, 1606923